One subsystem of AGORA2 Staphylococcus aureus M1578, a genome-scale metabolic model of Staphylococcus aureus M1578, version 2.01: 5 reactions and 3 genes.

reaction | equation | compartment | EC | gene rule | PMID
beta-fructofuranosidase | H2O + Sucrose 6-phosphate → D-Fructose + D-Glucose 6-phosphate | cytosol | 3.2.1.26 | - | -
Alpha-Glucosidase | H2O + Maltose → 2 D-glucose | cytosol | 3.2.1.20 | UES_RS11195 | -
maltose-6-phosphate hydrolase | H2O + Maltose 6-phosphate → D-Glucose 6-phosphate + D-glucose | cytosol | 3.2.1.122 | - | -
maltose O-acetyltransferase | Acetyl-CoA + Maltose ⇌ Acetyl-maltose + CoA | cytosol | 2.3.1.79 | UES_RS16480 | -
trehalose-6-phosphate hydrolase | H2O + alpha,alpha-Trehalose 6-phosphate → D-Glucose 6-phosphate + D-glucose | cytosol | 3.2.1.93 | UES_RS06045 | -

Genes: UES_RS11195, UES_RS16480, UES_RS06045

Subsystem: Starch and sucrose metabolism